Pyrimidine catabolism in Limosilactobacillus reuteri CF48-3A
Subsystem of Lactobacillus_reuteri_CF48_3A_ (opencobra/cobratoolbox), a genome-scale metabolic model of Limosilactobacillus reuteri CF48-3A. It holds 13 reactions and 6 genes.

1. Cytosine deaminase (CSND), EC 3.5.4.1
   H2O + H+ + cytosine → Ammonium + uracil  (cytosol)
   Genes: 525341.3.peg.1041

2. dihydrouracil dehydrogenase (NADP) (DURAD), EC 1.3.1.2
   NADP+ + 5,6-dihydrouracil ⇌ H+ + NADPH + uracil  (cytosol)
   Genes: 525341.3.peg.747

3. pyrimidine-nucleoside phosphorylase (uracil) (PYNP2r), EC 2.4.2.2, 2.4.2.3
   phosphate + Uridine ⇌ uracil + alpha-D-Ribose 1-phosphate  (cytosol)
   Genes: 525341.3.peg.313

4. pyrimidine nucleoside phosphorylase cytosine (PYNP1r)
   cytosine + alpha-D-Ribose 1-phosphate ⇌ phosphate + Cytidine  (cytosol)
   Genes: 525341.3.peg.313

5. dCMP deaminase (DCMPDA), EC 3.5.4.12
   H2O + H+ + dCMP ⇌ Ammonium + dUMP  (cytosol)
   Genes: 525341.3.peg.1016

6. 5'-nucleotidase (dUMP) (NTD1), EC 3.1.3.5, 3.1.3.89
   H2O + dUMP → phosphate + Deoxyuridine  (cytosol)
   Genes: 525341.3.peg.1761

7. dihydrothymin dehydrogenase (NADP) (DURAD2), EC 1.3.1.2
   NADP+ + 5,6-dihydrothymine ⇌ H+ + NADPH + Thymine  (cytosol)
   Genes: 525341.3.peg.747

8. dUTP diphosphatase (DUTPDP), EC 3.6.1.-, 3.6.1.23, 3.6.1.9
   H2O + dUTP → H+ + Diphosphate + dUMP  (cytosol)
   Genes: 525341.3.peg.426

9. 5-Methylcytosine aminohydrolase (MCSNAH1r)
   H2O + H+ + 5-Methylcytosine → Ammonium + Thymine  (cytosol)
   Genes: 525341.3.peg.1041

10. 5'-nucleotidase (UMP) (NTD2), EC 3.1.3.5
   H2O + UMP → phosphate + Uridine  (cytosol)
   Genes: 525341.3.peg.1761

11. 5'-nucleotidase (dCMP) (NTD3), EC 3.1.3.5, 3.1.3.89
   H2O + dCMP → phosphate + Deoxycytidine  (cytosol)
   Genes: 525341.3.peg.1761

12. 5'-nucleotidase (CMP) (NTD4), EC 3.1.3.5, 3.1.3.91
   H2O + CMP → phosphate + Cytidine  (cytosol)
   Genes: 525341.3.peg.1761

13. 5'-nucleotidase (dTMP) (NTD5), EC 3.1.3.35, 3.1.3.5, 3.1.3.89
   H2O + dTMP → phosphate + Thymidine  (cytosol)
   Genes: 525341.3.peg.1761